A KEGG organism pathway
Organism: Mycobacterium canettii CIPT 140070010 (Prokaryotes > Bacteria > Actinomycetota > Mycobacterium)
Derived from the reference map by orthology, which does not show that the pathway is active here.

Genes:
- ssb (BN42_10079): Putative single-strand binding protein Ssb (helix-destabilizing protein) [K03111]
- BN42_40428: Single-stranded DNA-binding protein [K03111]
- recF (BN42_10004): DNA replication and repair protein RecF (single-strand DNA binding protein) [K03629]
- recO (BN42_40295): Putative DNA repair protein RecO [K03584]
- recR (BN42_90233): Recombination protein RecR [K06187]
- recA (BN42_40713): Protein RecA [K03553]
- polA (BN42_21553): Putative DNA polymerase I PolA [K02335; EC 2.7.7.7]
- ruvA (BN42_40576): Putative holliday junction DNA helicase RuvA [K03550]
- ruvB (BN42_40575): Putative holliday junction DNA helicase RuvB [K03551; EC 5.6.2.4]
- ruvC (BN42_40577): Component of RuvABC resolvasome, endonuclease [K01159; EC 3.1.21.10]
- recG (BN42_40976): ATP-dependent DNA helicase RecG [K03655; EC 5.6.2.4]
- recB (BN42_20372): Exodeoxyribonuclease V beta chain [K03582; EC 3.1.11.5]
- recC (BN42_20373): Putative exonuclease V (gamma chain) RecC (exodeoxyribonuclease V gamma chain)(exodeoxyribonuclease V polypeptide) [K03583; EC 3.1.11.5]
- recD (BN42_20371): Putative exonuclease V (alpha chain) RecD (exodeoxyribonuclease V alpha chain) (exodeoxyribonuclease V polypeptide) [K03581; EC 3.1.11.5]
- dnaE (BN42_21478): Putative DNA polymerase III (alpha chain) DnaE1 (DNA nucleotidyltransferase) [K02337; EC 2.7.7.7]
- dnaN (BN42_10003): DNA polymerase III (Beta chain) DnaN (DNA nucleotidyltransferase) [K02338; EC 2.7.7.7]
- dnaZX (BN42_90239): DNA polymerase III (subunit gamma/tau) DnaZ/X [K02343; EC 2.7.7.7]
- BN42_40355: Conserved protein of unknown function [K02340; EC 2.7.7.7]
- BN42_90146: DNA polymerase [K02341; EC 2.7.7.7]
- BN42_40106: Conserved protein of unknown function [K02342; EC 2.7.7.7]
- dnaQ (BN42_90229): Putative DNA Polymerase III (epsilon subunit) DnaQ [K02342; EC 2.7.7.7]
- BN42_41120: Putative membrane-anchored nucleotide-binding enzyme (modular protein) (part 2) [K02342; EC 2.7.7.7]
- priA (BN42_21318): Putative primosomal protein N' PriA (Replication factor Y) [K04066; EC 5.6.2.4]

Name of this pathway: Homologous recombination - Mycobacterium canettii CIPT 140070010
KEGG pathway mcx03440
Class: Genetic Information Processing > Replication and repair
